Glycolysis / Gluconeogenesis in Shewanella violacea DSS12
Subsystem of KBase model GCF_000091325.1, a genome-scale metabolic model of Shewanella violacea DSS12. It holds 19 reactions and 26 genes.
The model file names no subsystems; reactions are grouped by the subsystem or pathway that their identifiers have in BiGG, VMH, KEGG or MetaCyc, so a group may be only a fragment of its pathway.

- ATP + Pyruvate ⇌ ADP + Phosphoenolpyruvate + H+ in the cytosol. ATP:pyruvate 2-O-phosphotransferase (EC 2.7.1.40), encoded by SVI_RS10955.
- 2-Phospho-D-glycerate ⇌ H2O + Phosphoenolpyruvate in the cytosol. 2-phospho-D-glycerate hydro-lyase (phosphoenolpyruvate-forming) (EC 4.2.1.11), encoded by SVI_RS15010.
- ADPglucose + glycogen(n-1) ⇌ ADP + Glycogen in the cytosol. glycogen synthase (ADPGlc) (EC 2.4.1.21), encoded by SVI_RS05060.
- 2-Phospho-D-glycerate ⇌ 3-Phosphoglycerate in the cytosol. 2-Phospho-D-glycerate 2,3-phosphomutase (EC 5.4.2.1, 5.4.2.11, 5.4.2.12), encoded by SVI_RS20410.
- ATP + 3-Phosphoglycerate ⇌ ADP + 1,3-Bisphospho-D-glycerate in the cytosol. ATP:3-phospho-D-glycerate 1-phosphotransferase (EC 2.7.2.3), encoded by SVI_RS03400.
- NAD + Phosphate + Glyceraldehyde3-phosphate ⇌ NADH + H+ + 1,3-Bisphospho-D-glycerate in the cytosol. D-Glyceraldehyde-3-phosphate:NAD+ oxidoreductase(phosphorylating) (EC 1.2.1.12, 1.2.1.59), encoded by SVI_RS01540 and SVI_RS10100.
- H2O + 1,3-Bisphospho-D-glycerate → Phosphate + H+ + 3-Phosphoglycerate in the cytosol. 3-Phospho-D-glyceroyl phosphate phosphohydrolase (EC 3.6.1.7), encoded by SVI_RS13055.
- NADPH + H+ + 1,3-Bisphospho-D-glycerate → NADP + Phosphate + Glyceraldehyde3-phosphate in the cytosol. D-Glyceraldehyde-3-phosphate:NADP+ oxidoreductase(phosphorylating) (EC 1.2.1.13, 1.2.1.59), encoded by SVI_RS10115.
- Glyceraldehyde3-phosphate ⇌ Glycerone-phosphate in the cytosol. D-glyceraldehyde-3-phosphate aldose-ketose-isomerase (EC 5.3.1.1), encoded by SVI_RS15530.
- NAD + Ethanol ⇌ NADH + H+ + Acetaldehyde in the cytosol. Ethanol:NAD+ oxidoreductase (EC 1.1.1.1, 1.1.1.71), encoded by SVI_RS05030 and SVI_RS09525 and SVI_RS09070.
- H2O + NAD + Acetaldehyde → NADH + Acetate + 2 H+ in the cytosol. Acetaldehyde:NAD+ oxidoreductase (EC 1.2.1.3, 1.2.1.5), encoded by SVI_RS07855 and SVI_RS11635.
- ATP + CoA + Acetate ⇌ PPi + AMP + Acetyl-CoA + H+ in the cytosol. Acetate:CoA ligase (AMP-forming) (EC 6.2.1.1), encoded by SVI_RS08480.
- Acetyl-CoA + Dihydrolipoamide ⇌ CoA + S-Acetyldihydrolipoamide in the cytosol. acetyl-CoA:enzyme N6-(dihydrolipoyl)lysine S-acetyltransferase (EC 2.3.1.12), encoded by SVI_RS01270.
- Lipoamide + 2-Hydroxyethyl-ThPP ⇌ TPP + S-Acetyldihydrolipoamide in the cytosol. 2-(alpha-Hydroxyethyl)thiamine diphosphate:lipoamide (EC 1.2.4.1), encoded by SVI_RS01265.
- Pyruvate + TPP + H+ → CO2 + 2-Hydroxyethyl-ThPP in the cytosol. pyruvate:thiamin diphosphate acetaldehydetransferase (decarboxylating) (EC 1.2.4.1, 2.2.1.6, 4.1.1.1), encoded by (SVI_RS18255 and SVI_RS12280 and SVI_RS18260 and SVI_RS12275) or SVI_RS01265.
- Glucose-1-phosphate ⇌ D-glucose-6-phosphate in the cytosol. alpha-D-Glucose 1-phosphate 1,6-phosphomutase (EC 5.4.2.2, 5.4.2.5), encoded by SVI_RS09585.
- D-glucose-6-phosphate ⇌ beta-D-Glucose 6-phosphate in the cytosol. alpha-D-Glucose 6-phosphate ketol-isomerase (EC 5.1.3.15, 5.3.1.9), encoded by SVI_RS04625.
- beta-D-Glucose 6-phosphate ⇌ D-fructose-6-phosphate in the cytosol. beta-D-Glucose 6-phosphate ketol-isomerase (EC 5.3.1.9), encoded by SVI_RS04625.
- D-Glucose ⇌ beta-D-Glucose in the cytosol. D-glucose 1-epimerase (EC 5.1.3.3), encoded by SVI_RS17500 and SVI_RS12485.

Genes: SVI_RS01265, SVI_RS10955, SVI_RS01540, SVI_RS10100, SVI_RS07855, SVI_RS11635, SVI_RS04625, SVI_RS15530, SVI_RS05060, SVI_RS01270, SVI_RS03400, SVI_RS20410, SVI_RS13055, SVI_RS05030, SVI_RS09525, SVI_RS09070, SVI_RS18255, SVI_RS12280, SVI_RS18260, SVI_RS12275, SVI_RS15010, SVI_RS08480, SVI_RS10115, SVI_RS09585, SVI_RS17500, SVI_RS12485